MegaModel for ASV00588;seqs=31897;samples=216 from 1 members (ModelSEED/MicrobiomeNotebooks): TETRAHYDROBIOPTERIN METABOLISM
Organism: an organism or community that the file does not name
3 reactions and 1 gene.
The model file names no subsystems; reactions are grouped by the subsystem or pathway that their identifiers have in BiGG, VMH, KEGG or MetaCyc, so a group may be only a fragment of its pathway.

- GTP + H2O → Formamidopyrimidine nucleoside triphosphate in the cytosol. GTP 7, 8-8, 9-Dihydrolase (EC 3.5.4.16), encoded by g.1364.peg.2892.
- 7,8-dihydroneopterin 3-triphosphate(4-) + H2O → 2,5-Diamino-6-(5-triphosphoryl-3,4-trihydroxy-2-oxopentyl)- amino-4-oxopyrimidine in the cytosol. 2-Amino-4-Hydroxy-6- (Erythro-1, 2, 3-Trihydroxypropyl) Dihydropteridine Triphosphate 7, 8-8, 9-Dihydrolase (EC 3.5.4.16), encoded by g.1364.peg.2892.
- 2,5-Diaminopyrimidine nucleoside triphosphate → 2,5-Diamino-6-(5-triphosphoryl-3,4-trihydroxy-2-oxopentyl)- amino-4-oxopyrimidine in the cytosol. GTP 7, 8-8, 9-Dihydrolase (EC 3.5.4.16), encoded by g.1364.peg.2892.